One subsystem of EMBL GEMs Variovorax paradoxus EPS, a genome-scale metabolic model of Variovorax paradoxus EPS: 72 reactions and 78 genes.
The model file names no subsystems; reactions are grouped by the subsystem or pathway that their identifiers have in BiGG, VMH, KEGG or MetaCyc, so a group may be only a fragment of its pathway.

- H+ [extracellular space] + 2-Phosphoglycolate [extracellular space] <=> 2-Phosphoglycolate [cytosol] + H+ [cytosol]. 2 Phosphoglycolate transport inout via proton symport, no gene assigned.
- 5-Methylthio-D-ribose [extracellular space] + H+ [extracellular space] <=> 5-Methylthio-D-ribose [cytosol] + H+ [cytosol]. 5 Methylthio D ribose transport inout via proton symport, no gene assigned.
- L Arabinitol [extracellular space] <=> L Arabinitol [cytosol]. L arabinitol transport via passive diffusion, no gene assigned.
- Putrescine [cytosol] + Agmatine [periplasm] <=> Agmatine [cytosol] + Putrescine [periplasm]. Agmatine/putrescine antiporter (periplasm), encoded by WP_013542672.1.
- ATP [cytosol] + H2O [cytosol] + L-Alanine [extracellular space] => ADP [cytosol] + L-Alanine [cytosol] + H+ [cytosol] + Phosphate [cytosol]. L-alanine transport via ABC system, encoded by WP_013539283.1 and WP_013539848.1 and WP_013539849.1 and WP_013539850.1 and WP_013543964.1.
- L-Aspartate [extracellular space] + H+ [extracellular space] <=> L-Aspartate [cytosol] + H+ [cytosol]. L aspartate reversible transport via proton symport, encoded by WP_013539722.1.
- ATP [cytosol] + H2O [cytosol] + Butanesulfonate [extracellular space] => ADP [cytosol] + H+ [cytosol] + Phosphate [cytosol] + Butanesulfonate [cytosol]. Butanesulfonate transport via ABC system, encoded by WP_013538648.1 and WP_013538649.1 and WP_013538650.1.
- Cadmium [cytosol] + H+ [extracellular space] + Potassium [extracellular space] => H+ [cytosol] + Potassium [cytosol] + Cadmium [extracellular space]. Cadminum transport out via antiport, encoded by WP_013543642.1.
- Citrate [extracellular space] + H+ [extracellular space] + Nickel [extracellular space] => Citrate [cytosol] + H+ [cytosol] + Nickel [cytosol]. Citrate transport in via Ni complex, no gene assigned.
- Calcium [extracellular space] + Citrate [extracellular space] + H+ [extracellular space] => Calcium [cytosol] + Citrate [cytosol] + H+ [cytosol]. Citrate transport in via Ca complex, no gene assigned.
- Co2+ [cytosol] <=> Co2+ [extracellular space]. Cobalt (Co+2) transport via diffusion (extracellular to cytoplasm), encoded by WP_013542514.1.
- H+ [extracellular space] + Chromate [cytosol] => H+ [cytosol] + Chromate [extracellular space]. Chromate transport out via proton antiport, encoded by WP_013542665.1.
- ATP [cytosol] + Cu2+ [cytosol] + H2O [cytosol] => ADP [cytosol] + H+ [cytosol] + Phosphate [cytosol] + Cu2+ [extracellular space]. Copper export via ATPase (EC 3.6.3.4), encoded by WP_013538503.1.
- H+ [extracellular space] + Dextrin [extracellular space] => H+ [cytosol] + Dextrin [cytosol]. Dextrin transport in via proton symport, no gene assigned.
- Ethanolamine [extracellular space] + H+ [extracellular space] => Ethanolamine [cytosol] + H+ [cytosol]. Ethanolamine transport inout via proton symport, encoded by WP_013540797.1.
- ATP [cytosol] + H2O [cytosol] + Ethanesulfonate [extracellular space] => ADP [cytosol] + H+ [cytosol] + Phosphate [cytosol] + Ethanesulfonate [cytosol]. Ethanesulfonate transport via ABC system, encoded by WP_013538648.1 and WP_013538649.1 and WP_013538650.1.
- ATP [cytosol] + H2O [cytosol] + Fe2+ [extracellular space] => ADP [cytosol] + Fe2+ [cytosol] + H+ [cytosol] + Phosphate [cytosol]. Iron (II) transport via ABC system, encoded by WP_013539996.1 or WP_013542565.1 or (WP_013542513.1 and WP_013543525.1).
- ATP [cytosol] + H2O [cytosol] + Fe3+ [extracellular space] => ADP [cytosol] + Fe3+ [cytosol] + H+ [cytosol] + Phosphate [cytosol]. Iron (III) transport via ABC system (EC 3.6.3.30), encoded by WP_013542513.1 and WP_013543525.1.
- Phosphoenolpyruvate [cytosol] + D-Fructose [extracellular space] => D-Fructose 1-phosphate [cytosol] + Pyruvate [cytosol]. D-fructose transport via PEP:Pyr PTS, encoded by WP_013538899.1.
- Fumarate [extracellular space] + H+ [extracellular space] <=> Fumarate [cytosol] + H+ [cytosol]. Fumarate reversible transport via symport, encoded by WP_013539722.1.
- D-Galactonate [extracellular space] + H+ [extracellular space] <=> D-Galactonate [cytosol] + H+ [cytosol]. D-galactonate transport via proton symport, reversible, encoded by WP_013541991.1.
- H+ [extracellular space] + D Galactarate [extracellular space] => H+ [cytosol] + D Galactarate [cytosol]. Galactarate transport in via proton symport, no gene assigned.
- D-Galactose [extracellular space] + H+ [extracellular space] => D-Galactose [cytosol] + H+ [cytosol]. D galactose transport in via proton symport, encoded by WP_013540704.1 or WP_013543758.1.
- D-Galacturonate [extracellular space] + H+ [extracellular space] <=> D-Galacturonate [cytosol] + H+ [cytosol]. D-galacturonate transport via proton symport, reversible, encoded by WP_013540575.1.
- ATP [cytosol] + H2O [cytosol] + D-Glucose [extracellular space] => ADP [cytosol] + D-Glucose [cytosol] + H+ [cytosol] + Phosphate [cytosol]. D-glucose transport via ABC system (EC 3.6.3.17), encoded by WP_013542640.1 and WP_013543742.1 and WP_013543744.1.
- H+ [extracellular space] + D Gluconate [extracellular space] => H+ [cytosol] + D Gluconate [cytosol]. D gluconate transport via proton symport, no gene assigned.
- D-Glucuronate [extracellular space] + H+ [extracellular space] <=> D-Glucuronate [cytosol] + H+ [cytosol]. D-glucuronate transport via proton symport, reversible, encoded by WP_013540575.1.
- ATP [cytosol] + H2O [cytosol] + L-Glutamine [extracellular space] => ADP [cytosol] + L-Glutamine [cytosol] + H+ [cytosol] + Phosphate [cytosol]. L-glutamine transport via ABC system (EC 3.6.3.21), encoded by WP_013538655.1 and WP_013538656.1 and WP_013542619.1.
- ATP [cytosol] + H2O [cytosol] + L-Glutamate [extracellular space] => ADP [cytosol] + L-Glutamate [cytosol] + H+ [cytosol] + Phosphate [cytosol]. L-glutamate transport via ABC system (EC 3.6.3.21), encoded by WP_013538656.1 and WP_013543075.1.
- L-Glutamate [extracellular space] + H+ [extracellular space] <=> L-Glutamate [cytosol] + H+ [cytosol]. L glutamate transport via proton symport  reversible, encoded by WP_013539722.1.
- L-Glutamate [extracellular space] + Sodium [extracellular space] => L-Glutamate [cytosol] + Sodium [cytosol]. Na+/glutamate symport, encoded by WP_013539722.1.
- Glycine betaine [extracellular space] + H+ [extracellular space] <=> Glycine betaine [cytosol] + H+ [cytosol]. Glycine betaine transport via proton symport, reversible, no gene assigned.
- ATP [cytosol] + H2O [cytosol] + Glycerol 3-phosphate [extracellular space] => ADP [cytosol] + Glycerol 3-phosphate [cytosol] + H+ [cytosol] + Phosphate [cytosol]. Sn-Glycerol 3-phosphate transport via ABC system (EC 3.6.3.20), encoded by WP_013543174.1 and WP_013543175.1 and WP_013543176.1 and WP_013543177.1.
- H+ [periplasm] + Hexadecanoate (n-C16:0) [periplasm] => H+ [cytosol] + Hexadecanoate (n-C16:0) [cytosol]. Hexadecanoate transport via proton symport, encoded by WP_013539554.1.
- ATP [cytosol] + H2O [cytosol] + Hexanesulfonate [extracellular space] => ADP [cytosol] + H+ [cytosol] + Phosphate [cytosol] + Hexanesulfonate [cytosol]. Hexanesulfonate transport via ABC system, encoded by WP_013538648.1 and WP_013538649.1 and WP_013538650.1.
- H+ [extracellular space] + 4-Hydroxyphenylacetate [extracellular space] <=> H+ [cytosol] + 4-Hydroxyphenylacetate [cytosol]. Ydroxyphenylacetate transport in via proton symporter, encoded by WP_013541556.1.
- ATP [cytosol] + H2O [cytosol] + L-Isoleucine [extracellular space] => ADP [cytosol] + H+ [cytosol] + L-Isoleucine [cytosol] + Phosphate [cytosol]. L-isoleucine transport via ABC system, encoded by WP_013539283.1 and WP_013539848.1 and WP_013539849.1 and WP_013539850.1 and WP_013543964.1.
- ATP [cytosol] + H2O [cytosol] + Isethionate [extracellular space] => ADP [cytosol] + H+ [cytosol] + Phosphate [cytosol] + Isethionate [cytosol]. Isethionate transport via ABC system, encoded by WP_013538648.1 and WP_013538649.1 and WP_013538650.1.
- Potassium [extracellular space] => Potassium [cytosol]. Potassium transport via uniport (facilitated diffusion), encoded by WP_013544350.1.
- ATP [cytosol] + H2O [cytosol] + L-Leucine [extracellular space] => ADP [cytosol] + H+ [cytosol] + L-Leucine [cytosol] + Phosphate [cytosol]. L-leucine transport via ABC system, encoded by (WP_013539283.1 and WP_013539848.1 and WP_013539849.1 and WP_013539850.1 and WP_013541252.1) or (WP_013539283.1 and WP_013539848.1 and WP_013539849.1 and WP_013539850.1 and WP_013543964.1).
- L-Lysine [cytosol] + H+ [extracellular space] => H+ [cytosol] + L-Lysine [extracellular space]. L lysine transport out via proton antiport reversible, encoded by WP_013539099.1.
- H+ [extracellular space] + L-Malate [extracellular space] <=> H+ [cytosol] + L-Malate [cytosol]. L malate reversible transport via proton symport, encoded by WP_013539722.1.
- H+ [periplasm] + L-Malate [periplasm] <=> H+ [cytosol] + L-Malate [cytosol]. Malate transport via diffusion (periplasm to cytosol), no gene assigned.
- ATP [cytosol] + H2O [cytosol] + Maltose [extracellular space] => ADP [cytosol] + H+ [cytosol] + Maltose [cytosol] + Phosphate [cytosol]. Maltose transport via ABC system (EC 3.6.3.19), encoded by WP_013542640.1 and WP_013543742.1 and WP_013543744.1.
- ATP [cytosol] + H2O [cytosol] + Maltoheptaose [extracellular space] => ADP [cytosol] + H+ [cytosol] + Maltoheptaose [cytosol] + Phosphate [cytosol]. MALTHPabc, encoded by WP_013542640.1 and WP_013543742.1 and WP_013543744.1.
- ATP [cytosol] + H2O [cytosol] + L-Methionine [extracellular space] => ADP [cytosol] + H+ [cytosol] + L-Methionine [cytosol] + Phosphate [cytosol]. L-methionine transport via ABC system, encoded by WP_013542754.1 and WP_013542755.1 and WP_013542756.1.
- Magnesium [extracellular space] => Magnesium [cytosol]. Magnesium transport in/out via permease (no H+), encoded by WP_013542514.1 or WP_013543955.1.
- H+ [extracellular space] + Mn2+ [extracellular space] => H+ [cytosol] + Mn2+ [cytosol]. Manganese transport in via proton symport, encoded by WP_013544313.1.
- ATP [cytosol] + H2O [cytosol] + Molybdate [extracellular space] => ADP [cytosol] + H+ [cytosol] + Molybdate [cytosol] + Phosphate [cytosol]. Molybdate transport via ABC system (EC 3.6.3.29), encoded by WP_007829250.1 and WP_013543107.1 and WP_013543108.1 and WP_013543109.1.
- ATP [cytosol] + H2O [cytosol] + Methanesulfonate [extracellular space] => ADP [cytosol] + H+ [cytosol] + Methanesulfonate [cytosol] + Phosphate [cytosol]. Methanesulfonate transport via ABC system, encoded by WP_013538648.1 and WP_013538649.1 and WP_013538650.1.
- H+ [extracellular space] + Nitrate [extracellular space] => H+ [cytosol] + Nitrate [cytosol]. Nitrate transport in via proton symport, encoded by WP_013542427.1.
- H+ [periplasm] + Undecaprenyl diphosphate galactose-rhamnose-mannose-abequose-acetyl [cytosol] => H+ [cytosol] + Undecaprenyl diphosphate galactose-rhamnose-mannose-abequose-acetyl [periplasm]. O-antigen unit (O5) translocase, no gene assigned.
- Undecaprenyl diphosphate galactose-rhamnose-mannose-abequose-acetyl [periplasm] => Undecaprenyl diphosphate galactose-rhamnose-mannose-abequose-acetyl [extracellular space]. O-antigen unit (O5) translocase, no gene assigned.
- ATP [cytosol] + H2O [cytosol] + Phosphate [extracellular space] => ADP [cytosol] + H+ [cytosol] + 2 Phosphate [cytosol]. Phosphate transport via ABC system (EC 3.6.3.27), encoded by WP_013540923.1 and WP_013540924.1 and WP_013540925.1 and WP_013540926.1.
- 3 Sodium [extracellular space] + Phosphate [extracellular space] => 3 Sodium [cytosol] + Phosphate [cytosol]. Phosphate transport in/out via three Na+ symporter, encoded by WP_013539822.1.
- ATP [cytosol] + H2O [cytosol] + L-Proline [extracellular space] => ADP [cytosol] + H+ [cytosol] + Phosphate [cytosol] + L-Proline [cytosol]. L-proline transport via ABC system, encoded by WP_013541823.1 and WP_013541824.1 and WP_049794526.1.
- ATP [cytosol] + H2O [cytosol] + D-Ribose [extracellular space] => ADP [cytosol] + H+ [cytosol] + Phosphate [cytosol] + D-Ribose [cytosol]. D-ribose transport via ABC system (EC 3.6.3.17), encoded by (WP_013542640.1 and WP_013543742.1 and WP_013543744.1) or (WP_013539576.1 and WP_013539580.1 and WP_013539581.1 and WP_013539582.1).
- H+ [extracellular space] + Shikimate [extracellular space] <=> H+ [cytosol] + Shikimate [cytosol]. SKMt2, encoded by WP_013540740.1.
- H+ [extracellular space] + Sulfate [extracellular space] => H+ [cytosol] + Sulfate [cytosol]. Sulfate transport in via proton symport, encoded by WP_013538847.1 or WP_013540567.1 or WP_013543125.1.
- Sulfur [extracellular space] <=> Sulfur [cytosol]. Sulfur diffusion, spontaneous (no gene).
- ATP [cytosol] + H2O [cytosol] + Sulfoacetate [extracellular space] => ADP [cytosol] + H+ [cytosol] + Phosphate [cytosol] + Sulfoacetate [cytosol]. Sulfoacetate transport via ABC system, encoded by WP_013538648.1 and WP_013538649.1 and WP_013538650.1.
- ATP [cytosol] + H2O [cytosol] + Sulfate [extracellular space] => ADP [cytosol] + H+ [cytosol] + Phosphate [cytosol] + Sulfate [cytosol]. Sulfate transport via ABC system (EC 3.6.3.25), encoded by WP_013540567.1 or (WP_007829250.1 and WP_013543107.1 and WP_013543108.1 and WP_013543109.1).
- Succinate [cytosol] + L-tartrate [extracellular space] <=> L-tartrate [cytosol] + Succinate [extracellular space]. Tartrate/succinate antiporter, no gene assigned.
- ATP [cytosol] + H2O [cytosol] + Taurine [extracellular space] => ADP [cytosol] + H+ [cytosol] + Phosphate [cytosol] + Taurine [cytosol]. Taurine transport via ABC system (EC 3.6.3.36), encoded by (WP_013538648.1 and WP_013538649.1 and WP_013538650.1) or (WP_013539503.1 and WP_013542809.1 and WP_013542810.1).
- ATP [cytosol] + H2O [cytosol] + Trehalose [extracellular space] => ADP [cytosol] + H+ [cytosol] + Phosphate [cytosol] + Trehalose [cytosol]. Trehalose  transport via ABC system, encoded by WP_013542640.1 and WP_013543742.1 and WP_013543744.1.
- ATP [cytosol] + H2O [cytosol] + Thiosulfate [extracellular space] => ADP [cytosol] + H+ [cytosol] + Phosphate [cytosol] + Thiosulfate [cytosol]. Thiosulfate transport via ABC system (EC 3.6.3.25), encoded by WP_013540567.1 or (WP_007829250.1 and WP_013543107.1 and WP_013543108.1 and WP_013543109.1).
- H+ [extracellular space] + Uracil [extracellular space] => H+ [cytosol] + Uracil [cytosol]. Uracil transport in via proton symport, encoded by WP_013538546.1.
- ATP [cytosol] + H2O [cytosol] + L-Valine [extracellular space] => ADP [cytosol] + H+ [cytosol] + Phosphate [cytosol] + L-Valine [cytosol]. L-valine transport via ABC system, encoded by WP_013539283.1 and WP_013539848.1 and WP_013539849.1 and WP_013539850.1 and WP_013543964.1.
- H+ [extracellular space] + Xanthine [extracellular space] => H+ [cytosol] + Xanthine [cytosol]. Xanthine transport in via proton symport, encoded by WP_013542937.1.
- ATP [cytosol] + H2O [cytosol] + D-Xylose [extracellular space] => ADP [cytosol] + H+ [cytosol] + Phosphate [cytosol] + D-Xylose [cytosol]. D-xylose transport via ABC system, encoded by (WP_013538860.1 and WP_013539893.1 and WP_041942736.1) or (WP_013539579.1 and WP_013544086.1 and WP_041943335.1) or (WP_013542640.1 and WP_013543742.1 and WP_013543744.1).
- H+ [extracellular space] + D-Xylose [extracellular space] => H+ [cytosol] + D-Xylose [cytosol]. D-xylose transport in via proton symport, encoded by WP_013540180.1.
- Zinc [cytosol] + H+ [extracellular space] + Potassium [extracellular space] => H+ [cytosol] + Potassium [cytosol] + Zinc [extracellular space]. Zinc transport out via antiport, encoded by WP_013543642.1.

Subsystem: Transport